Pathway: Selenocompound metabolism - Marinobacter sp. Arc7-DN-1
KEGG pathway mara00450
Organism: Marinobacter sp. Arc7-DN-1 (Prokaryotes > Bacteria > other Gammaproteobacteria > Marinobacter)
Projected from a reference pathway through KEGG orthologs, so not all of it need apply to this organism.
Class: Metabolism > Metabolism of other amino acids

[Reactions]
L-Selenocysteine => L-Alanine + Hydrogen selenide. L-Selenocysteine + Reduced acceptor <=> Hydrogen selenide + L-Alanine + Acceptor (R03599, EC 4.4.1.16). Catalysed by cysteine desulfurase / selenocysteine lyase: D0851_08935.
Hydrogen selenide => Selenophosphoric acid. ATP + Hydrogen selenide + H2O <=> AMP + Selenophosphoric acid + Orthophosphate (R03595, EC 2.7.9.3). Catalysed by selenide, water dikinase: selD (D0851_02150), selD (D0851_08205).
Selenate => Adenylyl selenate. ATP + Selenate <=> Diphosphate + Adenylyl selenate (R04929, EC 2.7.7.4). Catalysed by sulfate adenylyltransferase subunit 1: cysN (D0851_05335), cysN (D0851_05900); sulfate adenylyltransferase subunit 2: cysD (D0851_05340), cysD (D0851_05895).
L-Selenocystathionine => Selenohomocysteine. L-Selenocystathionine + H2O <=> Selenohomocysteine + Ammonia + Pyruvate (R04941, EC 4.4.1.13). Catalysed by cysteine-S-conjugate beta-lyase: D0851_13060.
Selenohomocysteine => L-Selenomethionine. Selenohomocysteine + 5-Methyltetrahydropteroyltri-L-glutamate <=> L-Selenomethionine + Tetrahydropteroyltri-L-glutamate (R09365, EC 2.1.1.13, 2.1.1.14). Catalysed by 5-methyltetrahydrofolate--homocysteine methyltransferase: D0851_02475; 5-methyltetrahydropteroyltriglutamate--homocysteine methyltransferase: D0851_16080.
L-Selenomethionine => Selenomethionyl-tRNA(Met). ATP + L-Selenomethionine + tRNA(Met) <=> AMP + Diphosphate + Selenomethionyl-tRNA(Met) (R04773, EC 6.1.1.10). Catalysed by methionyl-tRNA synthetase: D0851_19895.
Selenite => Hydrogen selenide. Hydrogen selenide + 3 NADP+ + 3 H2O <=> Selenite + 3 NADPH + 5 H+ (R03596, EC 1.8.1.9). Catalysed by thioredoxin reductase (NADPH): trxB (D0851_03665).
Methylselenic acid => Methaneselenol. 2 NADPH + 2 H+ + Methylselenic acid <=> 2 NADP+ + 2 H2O + Methaneselenol (R09372, EC 1.8.1.9). Catalysed by thioredoxin reductase (NADPH): trxB.

[Compounds on the reference map, across all species]
Protein; L-Alanine; Hydrogen selenide; Dimethyl selenide; Selenophosphoric acid; L-Selenomethionine; Selenomethionyl-tRNA(Met); Selenite; Adenylyl selenate; L-Selenocysteine; Se-Methyl-L-selenocysteine; Se-Methylselenomethionine; gamma-Glutamyl-Se-methylselenocysteine; Selenate; Selenohomocysteine; L-Selenocystathionine; Methaneselenol; L-Seryl-tRNA(Sec); L-Selenocysteinyl-tRNA(Sec); O-Phosphoseryl-tRNA(Sec); Selenodiglutathione; Glutathioselenol; Trimethylselenonium; 1-Methylseleno-N-acetyl-D-galactosamine; Methylselenic acid; Methylselenopyruvate; Methylselenocysteine Se-oxide
